One subsystem of PP2016-00593DR3_Data3Model_Photoautotrophy (Apolinario8/UC_projeto), a genome-scale metabolic model of an organism or community that the file does not name: 107 reactions and 35 genes.
The model file names no subsystems; reactions are grouped by the subsystem or pathway that their identifiers have in BiGG, VMH, KEGG or MetaCyc, so a group may be only a fragment of its pathway.

reaction | equation | compartment | EC | gene rule | PMID
1-Aminocyclopropane-1-carboxylate transport, chloroplast | 1-Aminocyclopropane-1-carboxylate [cytoplasm] <=> 1-Aminocyclopropane-1-carboxylate [chloroplast] | several | - | - | -
2,3-Dihydroxy-3-methylbutanoate transport, chloroplast | (R)-2,3-Dihydroxy-3-methylbutanoate [cytoplasm] <=> (R)-2,3-Dihydroxy-3-methylbutanoate [chloroplast] | several | - | - | -
2,3-Dihydroxy-3-methylpentanoate transport, chloroplast | (R)-2,3-Dihydroxy-3-methylpentanoate [cytoplasm] <=> (R)-2,3-Dihydroxy-3-methylpentanoate [chloroplast] | several | - | - | -
2-Phosphoglycolate transport via passive diffusion, chloroplast | 2-Phosphoglycolate [chloroplast] <=> 2-Phosphoglycolate [cytoplasm] | several | - | - | -
glycerate transport, chloroplast | D-Glycerate 2-phosphate [cytoplasm] <=> D-Glycerate 2-phosphate [chloroplast] | several | - | - | -
3-Carboxy-3-hydroxy-4-methylpentanoate transport, chloroplast | 3-Carboxy-3-hydroxy-4-methylpentanoate [cytoplasm] <=> 3-Carboxy-3-hydroxy-4-methylpentanoate [chloroplast] | several | - | - | -
3-Methyl-2-oxobutanoate transport, chloroplast | 3-Methyl-2-oxobutanoate [cytoplasm] <=> 3-Methyl-2-oxobutanoate [chloroplast] | several | - | - | -
4-aminobutanoate transport via diffusion, chloroplast | 4-Aminobutanoate [cytoplasm] <=> 4-Aminobutanoate [chloroplast] | several | - | - | -
Gamma-aminobutyric acid permease, chloroplast | 4-Aminobutanoate [cytoplasm] + H+ [cytoplasm] => 4-Aminobutanoate [chloroplast] + H+ [chloroplast] | several | - | - | -
5-Methylthioadenosine transport via diffusion, chloroplast | 5-Methylthioadenosine [cytoplasm] <=> 5-Methylthioadenosine [chloroplast] | several | - | - | -
6-phospho-D-glucono-1,5-lactone transport via diffusion, chloroplast | 6-phospho-D-glucono-1,5-lactone [cytoplasm] <=> 6-phospho-D-glucono-1,5-lactone [chloroplast] | several | - | - | -
Acetyl-CoA:CoA antiporter, chloroplast | Acetyl-CoA [cytoplasm] + CoA [chloroplast] <=> Acetyl-CoA [chloroplast] + CoA [cytoplasm] | several | - | maker_Scaffold_645-augustus-gene-0.44 | -
efflux pump for O-acetylserine, chloroplast | O-Acetyl-L-serine [chloroplast] => O-Acetyl-L-serine [cytoplasm] | several | - | maker_Scaffold_1412-snap-gene-0.71 | -
acetate transport, chloroplast | Acetate [cytoplasm] <=> Acetate [chloroplast] | several | - | - | -
AIR transport, chloroplast | 5-amino-1-(5-phospho-D-ribosyl)imidazole [cytoplasm] <=> 5-amino-1-(5-phospho-D-ribosyl)imidazole [chloroplast] + H+ [chloroplast] | several | - | - | -
beta-alanine transport, chloroplast | beta-Alanine [cytoplasm] <=> beta-Alanine [chloroplast] | several | - | - | -
S-Adenosylmethioninamine transport via diffusion, chloroplast | S-Adenosylmethioninamine [cytoplasm] <=> S-Adenosylmethioninamine [chloroplast] | several | - | - | -
S-Adenosyl-L-methionine reversible transport, chloroplast | S-Adenosyl-L-homocysteine [cytoplasm] + S-Adenosyl-L-methionine [chloroplast] <=> S-Adenosyl-L-homocysteine [chloroplast] + S-Adenosyl-L-methionine [cytoplasm] | several | - | maker_Scaffold_1611-augustus-gene-0.43 | -
AMP transport, chloroplast | AMP [cytoplasm] <=> AMP [chloroplast] | several | - | - | -
Aspartate:Na+ symporter, chloroplast | L-Aspartate [cytoplasm] + Sodium [cytoplasm] <=> L-Aspartate [chloroplast] + Sodium [chloroplast] | several | - | - | -
Amino acid transporter (asp-L), chloroplast | L-Aspartate [cytoplasm] + H+ [cytoplasm] <=> L-Aspartate [chloroplast] + H+ [chloroplast] | several | - | maker_Scaffold_313-snap-gene-0.153 | -
aspartate semialdehyde transport, chloroplast | L-Aspartate 4-semialdehyde [cytoplasm] <=> L-Aspartate 4-semialdehyde [chloroplast] | several | - | - | -
CMP transport via diffusion, chloroplast | CMP [cytoplasm] <=> CMP [chloroplast] | several | - | - | -
CO2 chloroplast transport | CO2 [cytoplasm] => CO2 [chloroplast] | several | - | - | -
CoA transporter, chloroplast | CoA [cytoplasm] <=> CoA [chloroplast] | several | - | - | -
CTP transport via diffusion, chloroplast | CTP [cytoplasm] <=> CTP [chloroplast] | several | - | - | -
cysteine transport, chloroplast | L-Cysteine [cytoplasm] <=> L-Cysteine [chloroplast] | several | - | - | -
dimethylallyl-diphosphate transport | Dimethylallyl diphosphate [chloroplast] <=> Dimethylallyl diphosphate [cytoplasm] | several | - | - | -
ethanol transport to chloroplast (diffusion) | Ethanol [cytoplasm] <=> Ethanol [chloroplast] | several | - | - | -
beta-fructose 6-phosphate transport, chloroplast | beta-D-Fructose 6-phosphate [chloroplast] => beta-D-Fructose 6-phosphate [cytoplasm] | several | - | - | -
fatty acid transport (16:0) | Hexadecanoate (n-C16:0) [chloroplast] <=> Hexadecanoate (n-C16:0) [cytoplasm] | several | - | - | -
fatty acid transport (16:1(9Z)) | Hexadecenoate (16:1(9Z)) [chloroplast] <=> Hexadecenoate (16:1(9Z)) [cytoplasm] | several | - | - | -
fatty acid transport (18:0) | octadecanoate (n-C18:0) [chloroplast] <=> octadecanoate (n-C18:0) [cytoplasm] | several | - | - | -
fatty acid transport (18:1(11Z)) | octadecenoate (18:1(11Z)) [chloroplast] <=> octadecenoate (18:1(11Z)) [cytoplasm] | several | - | - | -
fatty acid transport (18:1(9Z)) | octadecenoate (18:1(9Z)) [chloroplast] <=> octadecenoate (18:1(9Z)) [cytoplasm] | several | - | - | -
FADH2 transport, chloroplast | FADH2 [cytoplasm] <=> FADH2 [chloroplast] | several | - | - | -
FAD transport by free diffusion, chloroplast | FAD [chloroplast] => FAD [cytoplasm] | several | - | - | -
ferrous iron transport, chloroplast | Fe2+ [cytoplasm] => Fe2+ [chloroplast] | several | - | (maker_Scaffold_2217-augustus-gene-0.12) or (maker_Scaffold_225-augustus-gene-0.204) or (maker_Scaffold_1709-augustus-gene-0.27) or (maker_Scaffold_336-snap-gene-0.66) | -
ferric iron transport (ABC-type), chloroplast | ATP [cytoplasm] + Fe3+ [cytoplasm] + H2O [cytoplasm] => ADP [cytoplasm] + Fe3+ [chloroplast] + H+ [cytoplasm] + Phosphate [cytoplasm] | several | 3.6.3.30 | genemark_Scaffold_1758-abinit-gene-0.4 and maker_Scaffold_325-snap-gene-0.220 | -
formate transport out via proton symport, chloroplast | Formate [chloroplast] + H+ [chloroplast] => Formate [cytoplasm] + H+ [cytoplasm] | several | - | maker_Scaffold_134-augustus-gene-0.162 | -
farnesyl pyrophosphate transport | trans,trans-Farnesyl diphosphate [chloroplast] <=> trans,trans-Farnesyl diphosphate [cytoplasm] | several | - | - | -
Galactose:H+ symporter, chloroplast | D-Galactose [cytoplasm] + H+ [cytoplasm] <=> D-Galactose [chloroplast] + H+ [chloroplast] | several | - | genemark_Scaffold_435-abinit-gene-0.33 | -
Vacuolar amino acid transporter (gln-L), chloroplast | L-Glutamine [cytoplasm] + H+ [cytoplasm] <=> L-Glutamine [chloroplast] + H+ [chloroplast] | several | - | genemark_Scaffold_637-abinit-gene-0.24 | -
Glutamate:gamma-aminobutyrate antiporter, chloroplast irreversible | 4-Aminobutanoate [cytoplasm] + L-Glutamate [chloroplast] => 4-Aminobutanoate [chloroplast] + L-Glutamate [cytoplasm] | several | - | (maker_Scaffold_97-snap-gene-0.144) or (maker_Scaffold_361-snap-gene-0.76) | -
Glutamate:Na+ symporter, chloroplast | L-Glutamate [chloroplast] + Sodium [chloroplast] => L-Glutamate [cytoplasm] + Sodium [cytoplasm] | several | - | (maker_Scaffold_97-snap-gene-0.144) or (maker_Scaffold_361-snap-gene-0.76) | -
Amino acid transporter (glu-L), chloroplast | L-Glutamate [chloroplast] + H+ [chloroplast] => L-Glutamate [cytoplasm] + H+ [cytoplasm] | several | - | maker_Scaffold_313-snap-gene-0.153 | -
glycerol 3-phosphate transport (chloroplast) | Glycerol 3-phosphate [chloroplast] => Glycerol 3-phosphate [cytoplasm] | several | - | genemark_Scaffold_187-abinit-gene-0.13 | -
glycolate transport, chloroplast | Glycolate [cytoplasm] <=> Glycolate [chloroplast] | several | - | - | -
Glycerol:H+ symporter, chloroplast | Glycerol [cytoplasm] + H+ [cytoplasm] <=> Glycerol [chloroplast] + H+ [chloroplast] | several | - | - | -
Neutral amino acid transporter (gly), chloroplast | Glycine [cytoplasm] + Sodium [cytoplasm] <=> Glycine [chloroplast] + Sodium [chloroplast] | several | - | genemark_Scaffold_243-abinit-gene-0.28 | -
Amino acid transporter (gly), chloroplast | Glycine [cytoplasm] + H+ [cytoplasm] <=> Glycine [chloroplast] + H+ [chloroplast] | several | - | maker_Scaffold_97-snap-gene-0.144 | -
geranyl pyrophosphate transport | Geranyl diphosphate [chloroplast] <=> Geranyl diphosphate [cytoplasm] | several | - | - | -
H2O transport, chloroplast | H2O [chloroplast] => H2O [cytoplasm] | several | - | maker_Scaffold_899-augustus-gene-0.126 | -
hydrogen transport, chloroplast | H2 [cytoplasm] <=> H2 [chloroplast] | several | - | - | -
homocysteine transport, chloropalst | L-Homocysteine [cytoplasm] <=> L-Homocysteine [chloroplast] | several | - | - | -
homogentisate transport | Homogentisate [cytoplasm] <=> Homogentisate [chloroplast] | several | - | - | -
Amino acid transporter (his-L), chloroplast | H+ [cytoplasm] + L-Histidine [cytoplasm] <=> H+ [chloroplast] + L-Histidine [chloroplast] | several | - | maker_Scaffold_97-snap-gene-0.144 | -
Vacuolar amino acid transporter (ile-L), chloroplast | H+ [cytoplasm] + L-Isoleucine [cytoplasm] <=> H+ [chloroplast] + L-Isoleucine [chloroplast] | several | - | genemark_Scaffold_637-abinit-gene-0.24 | -
IMP transport, chloroplast | IMP [cytoplasm] <=> IMP [chloroplast] | several | - | - | -
isopentenyl-diphosphate transport | Isopentenyl diphosphate [chloroplast] <=> Isopentenyl diphosphate [cytoplasm] | several | - | - | -
Vacuolar amino acid transporter (leu-L), chloroplast | H+ [cytoplasm] + L-Leucine [cytoplasm] <=> H+ [chloroplast] + L-Leucine [chloroplast] | several | - | genemark_Scaffold_637-abinit-gene-0.24 | -
linoleic acid transport, chloroplast | linoleic acid (all cis C18:2) n-6 [cytoplasm] <=> linoleic acid (all cis C18:2) n-6 [chloroplast] | several | - | genemark_Scaffold_1057-abinit-gene-0.17 | -
mannose transport, chloroplast | D-Mannose [cytoplasm] <=> D-Mannose [chloroplast] | several | - | - | -
5,10-Methenyltetrahydrofolate uptake carrier, chloroplast | H+ [cytoplasm] + 5,10-Methenyltetrahydrofolate [cytoplasm] <=> H+ [chloroplast] + 5,10-Methenyltetrahydrofolate [chloroplast] | several | - | maker_Scaffold_300-augustus-gene-0.50 | -
Divalent cation (Mg2+) transport system, chloroplast | Magnesium [cytoplasm] <=> Magnesium [chloroplast] | several | - | - | -
Na+-translocating F-type ATPase, chloroplast | ATP [chloroplast] + H2O [chloroplast] + Sodium [chloroplast] => ADP [chloroplast] + H+ [chloroplast] + Sodium [cytoplasm] + Phosphate [chloroplast] | several | 3.6.3.15, 3.6.3.7 | maker_Scaffold_930-augustus-gene-0.14 | -
Na+/H+ antiporter, chloroplast | H+ [chloroplast] + Sodium [cytoplasm] <=> H+ [cytoplasm] + Sodium [chloroplast] | several | - | maker_Scaffold_208-augustus-gene-0.149 | -
Voltage-sensitive Na+ channel, chloroplast | Sodium [cytoplasm] <=> Sodium [chloroplast] | several | - | maker_Scaffold_141-augustus-gene-0.146 | -
nadh transport, chloroplast | NADH [cytoplasm] <=> NADH [chloroplast] | several | - | - | -
NADPH transport | NADPH [chloroplast] => NADPH [cytoplasm] | several | - | - | -
NADP transport  by free diffusion, chloroplast | NADP+ [cytoplasm] <=> NADP+ [chloroplast] | several | - | - | -
nad transport, chloroplast | NAD+ [cytoplasm] => NAD+ [chloroplast] | several | - | - | -
ammonia transport, chloroplast | H+ [cytoplasm] + Ammonium [cytoplasm] <=> H+ [chloroplast] + Ammonium [chloroplast] | several | - | - | -
nitrite transport, chloroplast | Nitrite [cytoplasm] <=> Nitrite [chloroplast] | several | - | maker_Scaffold_390-augustus-gene-0.114 | -
O2 transport (diffusion), chloroplast | O2 [cytoplasm] <=> O2 [chloroplast] | several | - | - | -
PAPS:PAP antiporter, chloroplast | Adenosine 3',5'-bisphosphate [cytoplasm] + 3'-Phosphoadenylyl sulfate [chloroplast] <=> Adenosine 3',5'-bisphosphate [chloroplast] + 3'-Phosphoadenylyl sulfate [cytoplasm] | several | - | (augustus_masked_Scaffold_1290-abinit-gene-0.1) or (maker_Scaffold_807-augustus-gene-0.100) | -
Phosphoenolpyruvate:Pi antiporter, chloroplast | Phosphoenolpyruvate [cytoplasm] + Phosphate [chloroplast] => Phosphoenolpyruvate [chloroplast] + Phosphate [cytoplasm] | several | - | (maker_Scaffold_469-augustus-gene-0.50) or (maker_Scaffold_807-augustus-gene-0.96) | -
protoheme transport (chloroplast) | Protoheme [chloroplast] <=> Protoheme [cytoplasm] | several | - | - | -
phenylalanine transport, chloroplast | L-Phenylalanine [cytoplasm] <=> L-Phenylalanine [chloroplast] | several | - | - | -
Pi:Na+ symporter, chloroplast | Sodium [chloroplast] + Phosphate [chloroplast] => Sodium [cytoplasm] + Phosphate [cytoplasm] | several | - | (genemark_Scaffold_132-abinit-gene-0.10) or (maker_Scaffold_210-snap-gene-0.15) | -
palmitoyl-CoA transport (chloroplast) | Palmitoyl-CoA (n-C16:0CoA) [cytoplasm] <=> Palmitoyl-CoA (n-C16:0CoA) [chloroplast] | several | - | - | -
propanoate transport, chloroplast | Propionate (n-C3:0) [cytoplasm] <=> Propionate (n-C3:0) [chloroplast] | several | - | - | -
propanoyl-CoA transport, chloroplast | Propanoyl-CoA [cytoplasm] <=> Propanoyl-CoA [chloroplast] | several | - | - | -
prephenate transport, chloroplast | Prephenate [cytoplasm] <=> Prephenate [chloroplast] | several | - | - | -
PPI chloroplast transport | H+ [chloroplast] + Diphosphate [chloroplast] => Diphosphate [cytoplasm] | several | - | - | -
putrecine:proton antiporter (reversible), chloroplast | H+ [chloroplast] + Putrescine [cytoplasm] <=> H+ [cytoplasm] + Putrescine [chloroplast] | several | - | (maker_Scaffold_782-augustus-gene-0.24) or (maker_Scaffold_234-augustus-gene-0.204) | -
pyruvate transport by free diffusion, chloroplast | Pyruvate [cytoplasm] <=> Pyruvate [chloroplast] | several | - | - | -
Ribose 5-phosphate exchange, chloroplast | alpha-D-Ribose 5-phosphate [cytoplasm] <=> alpha-D-Ribose 5-phosphate [chloroplast] | several | - | - | -
riboflavin transport, chloroplast | Riboflavin [cytoplasm] <=> Riboflavin [chloroplast] | several | - | - | -
Neutral amino acid transporter (ser-L), chloroplast | Sodium [cytoplasm] + L-Serine [cytoplasm] <=> Sodium [chloroplast] + L-Serine [chloroplast] | several | - | genemark_Scaffold_243-abinit-gene-0.28 | -
Amino acid transporter (ser-L), chloroplast | H+ [cytoplasm] + L-Serine [cytoplasm] <=> H+ [chloroplast] + L-Serine [chloroplast] | several | - | maker_Scaffold_97-snap-gene-0.144 | -
sulfolipid transport (18:1(11Z)/16:0) | Sulfoquinovosyldiacylglycerol (1-(11Z)-octadecenoyl,2-hexadecanoyl, 18:1(11Z)/16:0) [chloroplast] <=> Sulfoquinovosyldiacylglycerol (1-(11Z)-octadecenoyl,2-hexadecanoyl, 18:1(11Z)/16:0) [cytoplasm] | several | - | - | -
sulfolipid transport (18:1(9Z)/16:0) | Sulfoquinovosyldiacylglycerol (1-(9Z)-octadecenoyl,2-hexadecanoyl, 18:1(9Z)/16:0) [chloroplast] <=> Sulfoquinovosyldiacylglycerol (1-(9Z)-octadecenoyl,2-hexadecanoyl, 18:1(9Z)/16:0) [cytoplasm] | several | - | - | -
succinate-fumarate antiport, chloroplast | Fumarate [chloroplast] + Succinate [cytoplasm] <=> Fumarate [cytoplasm] + Succinate [chloroplast] | several | - | - | -
Neutral amino acid transporter (thr-L), chloroplast | Sodium [cytoplasm] + L-Threonine [cytoplasm] <=> Sodium [chloroplast] + L-Threonine [chloroplast] | several | - | genemark_Scaffold_243-abinit-gene-0.28 | -
Amino acid transporter (thr-L), chloroplast | H+ [cytoplasm] + L-Threonine [cytoplasm] <=> H+ [chloroplast] + L-Threonine [chloroplast] | several | - | maker_Scaffold_97-snap-gene-0.144 | -
Tryptophan permease, chloroplast | H+ [cytoplasm] + L-Tryptophan [cytoplasm] <=> H+ [chloroplast] + L-Tryptophan [chloroplast] | several | - | genemark_Scaffold_637-abinit-gene-0.24 | -
Thiosulfate porter, chloroplast | ATP [cytoplasm] + H2O [cytoplasm] + Thiosulfate [cytoplasm] => ADP [cytoplasm] + H+ [cytoplasm] + Phosphate [cytoplasm] + Thiosulfate [chloroplast] | several | 3.6.3.25 | genemark_Scaffold_1758-abinit-gene-0.4 and maker_Scaffold_325-snap-gene-0.220 | -
Tyrosine permease, chloroplast | H+ [cytoplasm] + L-Tyrosine [cytoplasm] <=> H+ [chloroplast] + L-Tyrosine [chloroplast] | several | - | genemark_Scaffold_637-abinit-gene-0.24 | -
UDP-glucose antiporter, chloroplast | UDP [chloroplast] + UDP-glucose [cytoplasm] <=> UDP [cytoplasm] + UDP-glucose [chloroplast] | several | - | maker_Scaffold_1899-augustus-gene-0.9 | -
UDP transport via diffusion, chloroplast | UDP [cytoplasm] <=> H+ [chloroplast] + UDP [chloroplast] | several | - | - | -
Amino acid transporter (val-L), chloroplast | H+ [cytoplasm] + L-Valine [cytoplasm] <=> H+ [chloroplast] + L-Valine [chloroplast] | several | - | maker_Scaffold_97-snap-gene-0.144 | -
AKG/malate antiport | 2-Oxoglutarate [cytoplasm] + L-Malate [chloroplast] <=> 2-Oxoglutarate [chloroplast] + L-Malate [cytoplasm] | several | - | (augustus_masked_Scaffold_1124-abinit-gene-0.6) or (maker_Scaffold_1571-augustus-gene-0.54) | -
malate/glutamate antiport | L-Glutamate [chloroplast] + L-Malate [cytoplasm] => L-Glutamate [cytoplasm] + L-Malate [chloroplast] | several | - | (augustus_masked_Scaffold_1124-abinit-gene-0.6) or (maker_Scaffold_1571-augustus-gene-0.54) | -
malate/oxaloacetate shuttle, chloroplast | L-Malate [chloroplast] + Oxaloacetate [cytoplasm] => L-Malate [cytoplasm] + Oxaloacetate [chloroplast] | several | - | - | -
UDP-galactose:UMP antiporter, chloroplast | UDP-galactose [cytoplasm] + UMP [chloroplast] <=> UDP-galactose [chloroplast] + UMP [cytoplasm] | several | - | maker_Scaffold_1899-augustus-gene-0.9 | -
UMP transport via diffusion, chloroplast | UMP [cytoplasm] <=> H+ [chloroplast] + UMP [chloroplast] | several | - | - | -

Subsystem: Transport, chloroplast